Transport reactions in Homo sapiens (part 1 of 21)
Subsystem of blankName (saracardoso/Metabolic_Models), a genome-scale metabolic model of Homo sapiens. It holds 4034 reactions and 586 genes.

- glucosyl-(alpha-D-mannosyl)6-beta-D-mannosyl-diacetylchitobiosyl-L-asparagine (protein) [endoplasmic reticulum] → glucosyl-(alpha-D-mannosyl)6-beta-D-mannosyl-diacetylchitobiosyl-L-asparagine (protein) [Golgi apparatus]. MAR07294, no gene assigned.
- (alpha-D-Glucosyl)3-(alpha-D-mannosyl)8-beta-D-mannosyl-diacetylchitobiosyl-L-asparagine (protein) [endoplasmic reticulum] → (alpha-D-Glucosyl)3-(alpha-D-mannosyl)8-beta-D-mannosyl-diacetylchitobiosyl-L-asparagine (protein) [Golgi apparatus]. MAR07295, no gene assigned. Closed in the default model.
- (alpha-D-Glucosyl)2-(alpha-D-mannosyl)8-beta-D-mannosyl-diacetylchitobiosyl-L-asparagine (protein) [endoplasmic reticulum] → (alpha-D-Glucosyl)2-(alpha-D-mannosyl)8-beta-D-mannosyl-diacetylchitobiosyl-L-asparagine (protein) [Golgi apparatus]. MAR07296, no gene assigned. Closed in the default model.
- (alpha-D-Glucosyl)-(alpha-D-mannosyl)8-beta-D-mannosyl-diacetylchitobiosyl-L-asparagine (protein) [endoplasmic reticulum] → (alpha-D-Glucosyl)-(alpha-D-mannosyl)8-beta-D-mannosyl-diacetylchitobiosyl-L-asparagine (protein) [Golgi apparatus]. MAR07297, no gene assigned. Closed in the default model.
- glucosyl-(alpha-D-mannosyl)7-beta-D-mannosyl-diacetylchitobiosyl-L-asparagine, isoform B (protein) [endoplasmic reticulum] → glucosyl-(alpha-D-mannosyl)7-beta-D-mannosyl-diacetylchitobiosyl-L-asparagine, isoform B (protein) [Golgi apparatus]. MAR07298, no gene assigned. Closed in the default model.
- glucosyl-(alpha-D-mannosyl)7-beta-D-mannosyl-diacetylchitobiosyl-L-asparagine, isoform C (protein) [endoplasmic reticulum] → glucosyl-(alpha-D-mannosyl)7-beta-D-mannosyl-diacetylchitobiosyl-L-asparagine, isoform C (protein) [Golgi apparatus]. MAR07299, no gene assigned. Closed in the default model.
- (alpha-D-mannosyl)7-beta-D-mannosyl-diacetylchitobiosyl-L-asparagine, isoform B (protein) [endoplasmic reticulum] → (alpha-D-mannosyl)7-beta-D-mannosyl-diacetylchitobiosyl-L-asparagine, isoform B (protein) [Golgi apparatus]. MAR07300, no gene assigned. Closed in the default model.
- (4Z,7Z,10Z,13Z,16Z,19Z)-docosahexaenoyl-CoA [cytosol] ⇌ (4Z,7Z,10Z,13Z,16Z,19Z)-docosahexaenoyl-CoA [peroxisome]. MAR02514, no gene assigned.
- (4Z,7Z,10Z,13Z,16Z)-docosapentaenoyl-CoA [cytosol] ⇌ (4Z,7Z,10Z,13Z,16Z)-docosapentaenoyl-CoA [peroxisome]. MAR02412, no gene assigned.
- acetyl-CoA [cytosol] ⇌ acetyl-CoA [peroxisome]. MAR03106, no gene assigned.
- phytanoyl-CoA [cytosol] ⇌ phytanoyl-CoA [peroxisome]. MAR03481, encoded by SCP2.
- 4(R),8-dimethyl-nonanoyl-CoA [cytosol] ⇌ 4(R),8-dimethyl-nonanoyl-CoA [peroxisome]. MAR03517, no gene assigned.
- 3alpha,7alpha,12alpha-trihydroxy-5beta-cholestanate [cytosol] → 3alpha,7alpha,12alpha-trihydroxy-5beta-cholestanate [endoplasmic reticulum]. MAR01619 (EC 6.2.1.7), encoded by SLC27A5 or SLC27A2. PMID 12543708. Closed in the default model.
- 3alpha,7alpha,12alpha-trihydroxy-5beta-cholestanate [cytosol] → 3alpha,7alpha,12alpha-trihydroxy-5beta-cholestanate [mitochondria]. MAR01620 (EC 6.2.1.7), encoded by SLC27A5 or SLC27A2. PMID 12543708. Closed in the default model.
- 3alpha,7alpha,12alpha-trihydroxy-5beta-cholestanate [mitochondria] → 3alpha,7alpha,12alpha-trihydroxy-5beta-cholestanate [peroxisome]. Lipid, Flip-Flop Intracellular Transport (EC 2.3.1.21), no gene assigned. PMID 12840657. Closed in the default model.
- 3alpha,7alpha,12alpha-trihydroxy-5beta-cholestanate [cytosol] + ATP [cytosol] + H2O [cytosol] → 3alpha,7alpha,12alpha-trihydroxy-5beta-cholestanate [peroxisome] + ADP [cytosol] + H+ [cytosol] + Pi [cytosol]. MAR01622, encoded by ABCD3. PMID 17173541. Closed in the default model.
- 3alpha,7alpha,12alpha-trihydroxy-5beta-cholestanate [cytosol] → 3alpha,7alpha,12alpha-trihydroxy-5beta-cholestanate [peroxisome]. MAR01623, no gene assigned. Closed in the default model.
- 25(R)THCA-CoA [cytosol] ⇌ 25(R)THCA-CoA [peroxisome]. MAR01629 (EC 1.14.13.95), encoded by CYP8B1. PMID 12543708.
- 25(R)THCA-CoA [cytosol] ⇌ 25(R)THCA-CoA [mitochondria]. MAR01630 (EC 1.14.13.95), encoded by CYP8B1. PMID 12543708.
- 25(R)THCA-CoA [cytosol] → 25(R)THCA-CoA [endoplasmic reticulum]. MAR01631 (EC 1.14.13.95), encoded by CYP8B1. PMID 12543708. Closed in the default model.
- 25(R)THCA-CoA [endoplasmic reticulum] + ATP [endoplasmic reticulum] + H2O [endoplasmic reticulum] → 25(R)THCA-CoA [peroxisome] + ADP [endoplasmic reticulum] + H+ [endoplasmic reticulum] + Pi [endoplasmic reticulum]. Postulated Transport Reaction, no gene assigned. PMID 12543708, 17034878. Closed in the default model.
- cholate [peroxisome] → cholate [cytosol]. MAR01665 (EC 6.2.1.7), encoded by SLC27A5 or SLC27A2. PMID 12543708. Closed in the default model.
- cholate [cytosol] ⇌ cholate [endoplasmic reticulum]. MAR01850, no gene assigned. PMID 15975683.
- ATP [cytosol] + cholate [cytosol] + H2O [cytosol] → ADP [cytosol] + cholate [extracellular] + H+ [cytosol] + Pi [cytosol]. MAR08658, encoded by ABCB11 or ABCC3. Closed in the default model.
- cholate [extracellular] + HCO3- [cytosol] → cholate [cytosol] + HCO3- [extracellular]. MAR08659, encoded by SLCO1A2 or SLCO1B3 or SLCO1B1. Closed in the default model.
- GSH [cytosol] + HCO3- [cytosol] + lithocholate [extracellular] ⇌ GSH [extracellular] + HCO3- [extracellular] + lithocholate [cytosol]. MAR06060, encoded by SLCO1A2 and SLCO1B3. PMID 11076394, 11076396, 14579113.
- GSH [cytosol] + HCO3- [cytosol] + sulfoglycolithocholate [extracellular] ⇌ GSH [extracellular] + HCO3- [extracellular] + sulfoglycolithocholate [cytosol]. MAR06066, encoded by SLCO1A2 and SLCO1B3. PMID 11076394, 11076396, 14579113.
- bilirubin [extracellular] + GSH [cytosol] + HCO3- [cytosol] ⇌ bilirubin [cytosol] + GSH [extracellular] + HCO3- [extracellular]. MAR06095, encoded by SLCO1A2 and SLCO1B3. PMID 11076394, 11076396, 14579113.
- bilirubin [cytosol] ⇌ bilirubin [endoplasmic reticulum]. MAR04765, no gene assigned. PMID 12883891, 12856180, 11023036, 1554704, 18021224, 4553030, 793184, 8725559, 8781017, 12739169.
- bilirubin [cytosol] + Na+ [cytosol] → bilirubin [endoplasmic reticulum] + Na+ [endoplasmic reticulum]. MAR05004, encoded by CP. PMID 11023036, 1554704, 18021224, 4553030, 8725559. Closed in the default model.
- GSH [cytosol] + HCO3- [cytosol] + reverse triiodthyronine [extracellular] ⇌ GSH [extracellular] + HCO3- [extracellular] + reverse triiodthyronine [cytosol]. MAR06100, encoded by SLCO1A2 and SLCO1B3. PMID 11076394, 11076396, 14579113.
- 20-hydroxy-arachidonate [cytosol] + GSH [extracellular] + HCO3- [extracellular] → 20-hydroxy-arachidonate [extracellular] + GSH [cytosol] + HCO3- [cytosol]. MAR06220, encoded by SLCO2A1. PMID 11076394, 11076396, 14579113. Closed in the default model.
- ATP [cytosol] + GSH [cytosol] + H2O [cytosol] → ADP [cytosol] + GSH [mitochondria] + H+ [cytosol] + Pi [cytosol]. MAR08771, no gene assigned. Closed in the default model.
- AKG [cytosol] + GSH [mitochondria] ⇌ AKG [mitochondria] + GSH [cytosol]. MAR06391, encoded by SLC25A11. PMID 15845418.
- AKG [cytosol] + L-2-aminoadipate [mitochondria] ⇌ AKG [mitochondria] + L-2-aminoadipate [cytosol]. MAR08022, encoded by SLC25A21.
- 2-oxoadipate [cytosol] + AKG [mitochondria] → 2-oxoadipate [mitochondria] + AKG [cytosol]. MAR04237, encoded by SLC25A21. PMID 14598172. Closed in the default model.
- AKG [cytosol] + pyruvate [extracellular] → AKG [extracellular] + pyruvate [cytosol]. MAR06014, encoded by SLC16A8 or SLC16A6 or SLC16A7 or SLC16A3 or SLC16A1 or SLC16A4 or SLC16A5. PMID 12739169. Closed in the default model.
- AKG [extracellular] + Na+ [extracellular] → AKG [cytosol] + Na+ [cytosol]. MAR04933, encoded by SLC25A19. PMID 11287335, 11327718.
- acetate [extracellular] + AKG [cytosol] → acetate [cytosol] + AKG [extracellular]. MAR06022, encoded by SLC16A8 or SLC16A6 or SLC16A7 or SLC16A3 or SLC16A1 or SLC16A4 or SLC16A5. PMID 12739169. Closed in the default model.
- acetate [cytosol] + acetoacetate [extracellular] → acetate [extracellular] + acetoacetate [cytosol]. MAR06001, encoded by SLC16A8 or SLC16A6 or SLC16A7 or SLC16A3 or SLC16A1 or SLC16A4 or SLC16A5. PMID 12739169. Closed in the default model.
- acetate [extracellular] + Na+ [extracellular] → acetate [cytosol] + Na+ [cytosol]. MAR04934, no gene assigned. PMID 12107270, 12739169, 12829793, 17245649, 18375207, 8476015, 8557697, 9786900. Closed in the default model.
- acetate [cytosol] + pyruvate [extracellular] ⇌ acetate [extracellular] + pyruvate [cytosol]. MAR06015, encoded by SLC16A8 or SLC16A6 or SLC16A7 or SLC16A3 or SLC16A1 or SLC16A4 or SLC16A5. PMID 12739169.
- acetate [extracellular] + H+ [extracellular] → acetate [cytosol] + H+ [cytosol]. MAR04935, encoded by SLC16A8 or SLC16A6 or SLC16A7 or SLC16A3 or SLC16A1 or SLC16A4 or SLC16A5. PMID 12107270, 12739169, 12829793, 17173541, 17245649, 18305372, 18375207, 8476015, 8557697, 9651205, 9786900. Closed in the default model.
- acetate [cytosol] + formate [extracellular] → acetate [extracellular] + formate [cytosol]. MAR06031, encoded by SLC16A8 or SLC16A6 or SLC16A7 or SLC16A3 or SLC16A1 or SLC16A4 or SLC16A5. PMID 12739169. Closed in the default model.
- 2-hydroxybutyrate [cytosol] + acetate [extracellular] → 2-hydroxybutyrate [extracellular] + acetate [cytosol]. MAR06008, encoded by SLC16A8 or SLC16A6 or SLC16A7 or SLC16A3 or SLC16A1 or SLC16A4 or SLC16A5. PMID 12739169. Closed in the default model.
- 2-hydroxybutyrate [cytosol] + AKG [extracellular] ⇌ 2-hydroxybutyrate [extracellular] + AKG [cytosol]. MAR06030, encoded by SLC16A8 or SLC16A6 or SLC16A7 or SLC16A3 or SLC16A1 or SLC16A4 or SLC16A5. PMID 12739169.
- (R)-3-hydroxybutanoate [cytosol] + 2-hydroxybutyrate [extracellular] → (R)-3-hydroxybutanoate [extracellular] + 2-hydroxybutyrate [cytosol]. MAR06054, encoded by SLC16A8 or SLC16A6 or SLC16A7 or SLC16A3 or SLC16A1 or SLC16A4 or SLC16A5. PMID 12739169. Closed in the default model.
- (R)-3-hydroxybutanoate [extracellular] + H+ [extracellular] → (R)-3-hydroxybutanoate [cytosol] + H+ [cytosol]. MAR05018, encoded by SLC16A8 or SLC16A6 or SLC16A7 or SLC16A3 or SLC16A1 or SLC16A4 or SLC16A5. PMID 12739169, 18305372. Closed in the default model.
- (R)-3-hydroxybutanoate [cytosol] + pyruvate [extracellular] ⇌ (R)-3-hydroxybutanoate [extracellular] + pyruvate [cytosol]. MAR06021, encoded by SLC16A8 or SLC16A6 or SLC16A7 or SLC16A3 or SLC16A1 or SLC16A4 or SLC16A5. PMID 12739169.
- formate [cytosol] + pyruvate [extracellular] ⇌ formate [extracellular] + pyruvate [cytosol]. MAR06016, encoded by SLC16A8 or SLC16A6 or SLC16A7 or SLC16A3 or SLC16A1 or SLC16A4 or SLC16A5. PMID 12739169.
- acetoacetate [cytosol] + formate [extracellular] → acetoacetate [extracellular] + formate [cytosol]. MAR06002, encoded by SLC16A8 or SLC16A6 or SLC16A7 or SLC16A3 or SLC16A1 or SLC16A4 or SLC16A5. PMID 12739169. Closed in the default model.
- acetoacetate [extracellular] + H+ [extracellular] → acetoacetate [cytosol] + H+ [cytosol]. MAR04976, encoded by SLC16A8 or SLC16A6 or SLC16A7 or SLC16A3 or SLC16A1 or SLC16A4 or SLC16A5. PMID 12107270, 12739169, 12829793, 17173541, 17245649, 18305372, 18375207, 8476015, 8557697, 9786900. Closed in the default model.
- acetoacetate [cytosol] + pyruvate [extracellular] → acetoacetate [extracellular] + pyruvate [cytosol]. MAR06000, encoded by SLC16A8 or SLC16A6 or SLC16A7 or SLC16A3 or SLC16A1 or SLC16A4 or SLC16A5. PMID 12739169. Closed in the default model.
- acetoacetate [extracellular] + L-lactate [cytosol] → acetoacetate [cytosol] + L-lactate [extracellular]. MAR06004, encoded by SLC16A8 or SLC16A6 or SLC16A7 or SLC16A3 or SLC16A1 or SLC16A4 or SLC16A5. PMID 12739169. Closed in the default model.
- acetoacetate [cytosol] + propanoate [extracellular] → acetoacetate [extracellular] + propanoate [cytosol]. MAR06003, encoded by SLC16A8 or SLC16A6 or SLC16A7 or SLC16A3 or SLC16A1 or SLC16A4 or SLC16A5. PMID 12739169. Closed in the default model.
- 2-hydroxybutyrate [cytosol] + acetoacetate [extracellular] → 2-hydroxybutyrate [extracellular] + acetoacetate [cytosol]. MAR06006, encoded by SLC16A8 or SLC16A6 or SLC16A7 or SLC16A3 or SLC16A1 or SLC16A4 or SLC16A5. PMID 12739169. Closed in the default model.
- 2-hydroxybutyrate [extracellular] + H+ [extracellular] → 2-hydroxybutyrate [cytosol] + H+ [cytosol]. MAR08075, encoded by SLC16A7 or SLC16A3 or SLC16A1. Closed in the default model.
- 2-hydroxybutyrate [cytosol] + pyruvate [extracellular] → 2-hydroxybutyrate [extracellular] + pyruvate [cytosol]. MAR06007, encoded by SLC16A8 or SLC16A6 or SLC16A7 or SLC16A3 or SLC16A1 or SLC16A4 or SLC16A5. PMID 12739169. Closed in the default model.
- L-lactate [cytosol] + pyruvate [extracellular] ⇌ L-lactate [extracellular] + pyruvate [cytosol]. MAR06018, encoded by SLC16A8 or SLC16A6 or SLC16A7 or SLC16A3 or SLC16A1 or SLC16A4 or SLC16A5. PMID 12739169.
- H+ [extracellular] + L-lactate [extracellular] → H+ [cytosol] + L-lactate [cytosol]. MAR05998, encoded by SLC16A8 or SLC16A6 or SLC16A7 or SLC16A3 or SLC16A1 or SLC16A4 or SLC16A5. PMID 12739169, 18305372. Closed in the default model.
- acetate [extracellular] + L-lactate [cytosol] → acetate [cytosol] + L-lactate [extracellular]. MAR06033, encoded by SLC16A8 or SLC16A6 or SLC16A7 or SLC16A3 or SLC16A1 or SLC16A4 or SLC16A5. PMID 12739169. Closed in the default model.
- acetate [cytosol] + propanoate [extracellular] → acetate [extracellular] + propanoate [cytosol]. MAR06032, encoded by SLC16A8 or SLC16A6 or SLC16A7 or SLC16A3 or SLC16A1 or SLC16A4 or SLC16A5. PMID 12739169. Closed in the default model.
- (R)-3-hydroxybutanoate [cytosol] + acetate [extracellular] → (R)-3-hydroxybutanoate [extracellular] + acetate [cytosol]. MAR06036, encoded by SLC16A8 or SLC16A6 or SLC16A7 or SLC16A3 or SLC16A1 or SLC16A4 or SLC16A5. PMID 12739169. Closed in the default model.
- acetate [cytosol] + butyrate [extracellular] → acetate [extracellular] + butyrate [cytosol]. MAR06034, encoded by SLC16A8 or SLC16A6 or SLC16A7 or SLC16A3 or SLC16A1 or SLC16A4 or SLC16A5. PMID 12739169. Closed in the default model.
- butyrate [cytosol] + pyruvate [extracellular] → butyrate [extracellular] + pyruvate [cytosol]. MAR06019, encoded by SLC16A8 or SLC16A6 or SLC16A7 or SLC16A3 or SLC16A1 or SLC16A4 or SLC16A5. PMID 12739169. Closed in the default model.
- butyrate [extracellular] → butyrate [cytosol]. MAR00155, encoded by SLC27A6 or FABP3 or SLC27A1 or CD36 or SLC27A3 or FABP2 or FABP1 or FABP7 or FABP5 or SLC27A4 or FABP6 or FABP4 or FABP12 or FABP9. Closed in the default model.
- butyrate [cytosol] + formate [extracellular] → butyrate [extracellular] + formate [cytosol]. MAR06039, encoded by SLC16A8 or SLC16A6 or SLC16A7 or SLC16A3 or SLC16A1 or SLC16A4 or SLC16A5. PMID 12739169. Closed in the default model.
- 2-hydroxybutyrate [cytosol] + butyrate [extracellular] → 2-hydroxybutyrate [extracellular] + butyrate [cytosol]. MAR06012, encoded by SLC16A8 or SLC16A6 or SLC16A7 or SLC16A3 or SLC16A1 or SLC16A4 or SLC16A5. PMID 12739169. Closed in the default model.
- butyrate [cytosol] + propanoate [extracellular] → butyrate [extracellular] + propanoate [cytosol]. MAR06043, encoded by SLC16A8 or SLC16A6 or SLC16A7 or SLC16A3 or SLC16A1 or SLC16A4 or SLC16A5. PMID 12739169. Closed in the default model.
- AKG [cytosol] + butyrate [extracellular] → AKG [extracellular] + butyrate [cytosol]. MAR06027, encoded by SLC16A8 or SLC16A6 or SLC16A7 or SLC16A3 or SLC16A1 or SLC16A4 or SLC16A5. PMID 12739169. Closed in the default model.
- AKG [extracellular] + 3 Na+ [extracellular] → AKG [cytosol] + 3 Na+ [cytosol]. MAR05992, encoded by SLC13A3. PMID 12739168, 12915942. Closed in the default model.
- AKG [cytosol] + formate [extracellular] → AKG [extracellular] + formate [cytosol]. MAR06023, encoded by SLC16A8 or SLC16A6 or SLC16A7 or SLC16A3 or SLC16A1 or SLC16A4 or SLC16A5. PMID 12739169. Closed in the default model.
- AKG [cytosol] + propanoate [extracellular] ⇌ AKG [extracellular] + propanoate [cytosol]. MAR06024, encoded by SLC16A8 or SLC16A6 or SLC16A7 or SLC16A3 or SLC16A1 or SLC16A4 or SLC16A5. PMID 12739169.
- acetoacetate [extracellular] + AKG [cytosol] ⇌ acetoacetate [cytosol] + AKG [extracellular]. MAR06025, encoded by SLC16A8 or SLC16A6 or SLC16A7 or SLC16A3 or SLC16A1 or SLC16A4 or SLC16A5. PMID 12739169.
- acetoacetate [cytosol] + retinoate [extracellular] → acetoacetate [extracellular] + retinoate [cytosol]. MAR06005, encoded by SLC16A8 or SLC16A6 or SLC16A7 or SLC16A3 or SLC16A1 or SLC16A4 or SLC16A5. PMID 12739169. Closed in the default model.
- (R)-3-hydroxybutanoate [cytosol] + acetoacetate [extracellular] → (R)-3-hydroxybutanoate [extracellular] + acetoacetate [cytosol]. MAR06047, encoded by SLC16A8 or SLC16A6 or SLC16A7 or SLC16A3 or SLC16A1 or SLC16A4 or SLC16A5. PMID 12739169. Closed in the default model.
- acetoacetate [cytosol] + butyrate [extracellular] → acetoacetate [extracellular] + butyrate [cytosol]. MAR06046, encoded by SLC16A8 or SLC16A6 or SLC16A7 or SLC16A3 or SLC16A1 or SLC16A4 or SLC16A5. PMID 12739169. Closed in the default model.
- butyrate [cytosol] + retinoate [extracellular] → butyrate [extracellular] + retinoate [cytosol]. MAR06051, encoded by SLC16A8 or SLC16A6 or SLC16A7 or SLC16A3 or SLC16A1 or SLC16A4 or SLC16A5. PMID 12739169. Closed in the default model.
- butyrate [extracellular] + L-lactate [cytosol] → butyrate [cytosol] + L-lactate [extracellular]. MAR06048, encoded by SLC16A8 or SLC16A6 or SLC16A7 or SLC16A3 or SLC16A1 or SLC16A4 or SLC16A5. PMID 12739169. Closed in the default model.
- butyrate [cytosol] + H+ [cytosol] ⇌ H+ [mitochondria] + butyrate [mitochondria]. Butyrate Mitochondrial Transport via Proton Symport, Reversible, encoded by SLC16A1.
- butyrate [extracellular] + H+ [extracellular] ⇌ butyrate [cytosol] + H+ [cytosol]. Butyrate Transport via Proton Symport, Reversible, encoded by SLC16A1. PMID 10510291, 11827462, 12739169, 7835905, 8476015, 9508842, 9649795, 9824713.
- 2-hydroxybutyrate [cytosol] + L-lactate [extracellular] → 2-hydroxybutyrate [extracellular] + L-lactate [cytosol]. MAR06011, encoded by SLC16A8 or SLC16A6 or SLC16A7 or SLC16A3 or SLC16A1 or SLC16A4 or SLC16A5. PMID 12739169. Closed in the default model.
- formate [extracellular] + L-lactate [cytosol] → formate [cytosol] + L-lactate [extracellular]. MAR06038, encoded by SLC16A8 or SLC16A6 or SLC16A7 or SLC16A3 or SLC16A1 or SLC16A4 or SLC16A5. PMID 12739169. Closed in the default model.
- formate [cytosol] + propanoate [extracellular] → formate [extracellular] + propanoate [cytosol]. MAR06037, encoded by SLC16A8 or SLC16A6 or SLC16A7 or SLC16A3 or SLC16A1 or SLC16A4 or SLC16A5. PMID 12739169. Closed in the default model.
- 2-hydroxybutyrate [cytosol] + formate [extracellular] → 2-hydroxybutyrate [extracellular] + formate [cytosol]. MAR06009, encoded by SLC16A8 or SLC16A6 or SLC16A7 or SLC16A3 or SLC16A1 or SLC16A4 or SLC16A5. PMID 12739169. Closed in the default model.
- formate [cytosol] + retinoate [extracellular] → formate [extracellular] + retinoate [cytosol]. MAR06040, encoded by SLC16A8 or SLC16A6 or SLC16A7 or SLC16A3 or SLC16A1 or SLC16A4 or SLC16A5. PMID 12739169. Closed in the default model.
- (R)-3-hydroxybutanoate [cytosol] + formate [extracellular] → (R)-3-hydroxybutanoate [extracellular] + formate [cytosol]. MAR06041, encoded by SLC16A8 or SLC16A6 or SLC16A7 or SLC16A3 or SLC16A1 or SLC16A4 or SLC16A5. PMID 12739169. Closed in the default model.
- chloride [extracellular] + 2 formate [cytosol] → chloride [cytosol] + 2 formate [extracellular]. MAR06529, encoded by SLC26A4. Closed in the default model.
- chloride [cytosol] + K+ [cytosol] → chloride [extracellular] + K+ [extracellular]. MAR05990, encoded by SLC12A7 or SLC12A4 or SLC12A5 or SLC12A6. PMID 12739168, 8663127. Closed in the default model.
- 2 chloride [extracellular] + K+ [extracellular] + Na+ [extracellular] → 2 chloride [cytosol] + K+ [cytosol] + Na+ [cytosol]. MAR04956, encoded by SLC12A2 or SLC12A1. PMID 12739168, 8640224.
- chloride [cytosol] + H+ [cytosol] + HCO3- [extracellular] + Na+ [extracellular] ⇌ chloride [extracellular] + H+ [extracellular] + HCO3- [cytosol] + Na+ [cytosol]. Bicarbonate Transport (HCl/ (Hcl/NaHCO3 Exchange), encoded by SLC4A8 or SLC4A10. PMID 14722772.
- chloride [extracellular] + 2 Na+ [extracellular] + taurine [extracellular] → chloride [cytosol] + 2 Na+ [cytosol] + taurine [cytosol]. MAR05454, encoded by SLC6A6. PMID 12719981. Closed in the default model.
- betaine [extracellular] + chloride [extracellular] + Na+ [extracellular] ⇌ betaine [cytosol] + chloride [cytosol] + Na+ [cytosol]. Betaine Transport by Bgt, encoded by SLC6A12.
- betaine [cytosol] → betaine [mitochondria]. MAR08890, no gene assigned. Closed in the default model.
- chloride [cytosol] + 3 Na+ [cytosol] + 2-methylbutyrylglycine [cytosol] → chloride [extracellular] + 3 Na+ [extracellular] + 2-methylbutyrylglycine [extracellular]. 2-Methylbutyrylglycine Transport, Extracellular, encoded by SLC6A5. PMID 16899062, 2345678, 15817498, 12719981. Closed in the default model.
- chloride [extracellular] + glycine [extracellular] + 2 Na+ [extracellular] → chloride [cytosol] + glycine [cytosol] + 2 Na+ [cytosol]. MAR05455, encoded by SLC6A9 or SLC6A14. PMID 12719981. Closed in the default model.
- chloride [cytosol] + 3 Na+ [cytosol] + 3-methylcrotonoylglycine [cytosol] → chloride [extracellular] + 3 Na+ [extracellular] + 3-methylcrotonoylglycine [extracellular]. 3-Methyl-Crotonyl-Glycine Transport, Extracellular, encoded by SLC6A5. PMID 20649585, 12719981. Closed in the default model.
- chloride [extracellular] + glycine [extracellular] + 3 Na+ [extracellular] → chloride [cytosol] + glycine [cytosol] + 3 Na+ [cytosol]. MAR05457, encoded by SLC6A5. Closed in the default model.
- chloride [cytosol] + 3 Na+ [cytosol] + isovalerylglycine [cytosol] ⇌ chloride [extracellular] + 3 Na+ [extracellular] + isovalerylglycine [extracellular]. Isovalerylglycine Transport, Extracellular, encoded by SLC6A5. PMID 20649585, 12719981.
- chloride [extracellular] → chloride [cytosol]. MAR06058, encoded by SLC26A7 or SLC26A9. PMID 12811560. Closed in the default model.
- chloride [cytosol] → chloride [mitochondria]. CLCFTRtm, no gene assigned. Closed in the default model.
- hydroxide [cytosol] + chloride [mitochondria] → chloride [cytosol] + hydroxide [mitochondria]. Chloride Hydroxide Mitochondrial Transport, no gene assigned. Closed in the default model.
- 2 hydroxide [mitochondria] + thiamin-PP [cytosol] → 2 hydroxide [cytosol] + thiamin-PP [mitochondria]. MAR08747, no gene assigned. Closed in the default model.
- 2 chloride [extracellular] + hydroxide [cytosol] → 2 chloride [cytosol] + hydroxide [extracellular]. MAR06533, encoded by SLC26A6. Closed in the default model.
- 5-formyl-THF [cytosol] + hydroxide [extracellular] ⇌ 5-formyl-THF [extracellular] + hydroxide [cytosol]. MAR07682, encoded by SLC19A1. PMID 9602167.
- 5-formyl-THF [extracellular] + H2O [cytosol] ⇌ 5-formyl-THF [cytosol] + H2O [extracellular]. 5-Formyltetrahydrofolate Transport via Anion Exchange, encoded by SLC19A1. PMID 11375437, 14770311.
- 5-methyl-THF [cytosol] + hydroxide [extracellular] ⇌ 5-methyl-THF [extracellular] + hydroxide [cytosol]. MAR07683, encoded by SLC19A1. PMID 9602167.
- 5-methyl-THF [extracellular] + H2O [cytosol] ⇌ 5-methyl-THF [cytosol] + H2O [extracellular]. 5-Methyltetrahydrofolate Transport via Anion Exchange, encoded by SLC19A1. PMID 11375437, 14770311.
- 5-methyl-THF [cytosol] → 5-methyl-THF [extracellular]. MAR03916, encoded by FOLR1 or FOLR3. Closed in the default model.
- folate [cytosol] + hydroxide [extracellular] ⇌ folate [extracellular] + hydroxide [cytosol]. MAR07684, encoded by SLC19A1. PMID 9602167.
- folate [extracellular] → folate [cytosol]. MAR05007, encoded by FOLR1 or FOLR3 or FOLR2. PMID 14739191, 14977409, 14998787, 16109384, 16171773, 16750224. Closed in the default model.
- folate [cytosol] → folate [mitochondria]. MAR05006, no gene assigned. PMID 14739191, 14977409, 14998787, 16109384, 16171773, 16750224. Closed in the default model.
- folate [extracellular] + H2O [cytosol] ⇌ folate [cytosol] + H2O [extracellular]. Folate Transport via Anion Antiport (EC 3.1.3.11), encoded by SLC19A1. PMID 11375437, 14770311.
- ATP [cytosol] + folate [cytosol] + H2O [cytosol] → ADP [cytosol] + folate [extracellular] + H+ [cytosol] + Pi [cytosol]. Folate Transport by ABCa11, encoded by ABCB4 or ABCC2 or ABCC1 or ABCC5 or ABCG2 or ABCC11 or ABCC4. Closed in the default model.
- folate [extracellular] + H+ [extracellular] → folate [cytosol] + H+ [cytosol]. Transport of Folate, encoded by SLC46A1. PMID 19762432. Closed in the default model.
- folate [extracellular] + sulfate [cytosol] ⇌ folate [cytosol] + sulfate [extracellular]. Folate Transport by Oats, encoded by SLC22A7 or SLC22A8 or SLC22A11.
- HCO3- [cytosol] + sulfate [extracellular] → HCO3- [extracellular] + sulfate [cytosol]. MAR01914, encoded by SLC26A3 or SLC26A8 or SLC26A1 or SLC26A7 or SLC26A2 or SLC26A9 or SLC26A11. PMID 12759755. Closed in the default model.
- glutathionyl-leukotriene C4 [cytosol] + HCO3- [cytosol] + lithocholate [extracellular] ⇌ glutathionyl-leukotriene C4 [extracellular] + HCO3- [extracellular] + lithocholate [cytosol]. MAR06068, encoded by SLCO1A2 and SLCO1B3. PMID 11076394, 11076396, 14579113.
- glutathionyl-leukotriene C4 [cytosol] + HCO3- [cytosol] + sulfotaurolithocholate [extracellular] ⇌ glutathionyl-leukotriene C4 [extracellular] + HCO3- [extracellular] + sulfotaurolithocholate [cytosol]. MAR06089, encoded by SLCO1A2 and SLCO1B3. PMID 11076394, 11076396, 14579113.
- 20-hydroxy-arachidonate [cytosol] + glutathionyl-leukotriene C4 [extracellular] + HCO3- [extracellular] → 20-hydroxy-arachidonate [extracellular] + glutathionyl-leukotriene C4 [cytosol] + HCO3- [cytosol]. MAR06142, encoded by SLCO1B1. PMID 14579113, 11076396. Closed in the default model.
- glutathionyl-leukotriene C4 [cytosol] + HCO3- [cytosol] + noradrenaline [extracellular] → glutathionyl-leukotriene C4 [extracellular] + HCO3- [extracellular] + noradrenaline [cytosol]. MAR01898, encoded by SLC7A9 or SLCO1A2 or SLCO1B3. PMID 14579113. Closed in the default model.
- HCO3- [cytosol] + lithocholate [extracellular] + S-glutathionyl-2-4-dinitrobenzene [cytosol] ⇌ HCO3- [extracellular] + lithocholate [cytosol] + S-glutathionyl-2-4-dinitrobenzene [extracellular]. MAR06069, encoded by SLCO1A2 and SLCO1B3. PMID 11076394, 11076396, 14579113.
- HCO3- [cytosol] + S-glutathionyl-2-4-dinitrobenzene [cytosol] + taurolithocholate [extracellular] ⇌ HCO3- [extracellular] + S-glutathionyl-2-4-dinitrobenzene [extracellular] + taurolithocholate [cytosol]. MAR06072, encoded by SLCO1A2 and SLCO1B3. PMID 11076394, 11076396, 14579113.
- glycolithocholate [extracellular] + HCO3- [cytosol] + S-glutathionyl-2-4-dinitrobenzene [cytosol] ⇌ glycolithocholate [cytosol] + HCO3- [extracellular] + S-glutathionyl-2-4-dinitrobenzene [extracellular]. MAR06075, encoded by SLCO1A2 and SLCO1B3. PMID 11076394, 11076396, 14579113.
- HCO3- [cytosol] + S-glutathionyl-2-4-dinitrobenzene [cytosol] + tauroursodeoxycholate [extracellular] ⇌ HCO3- [extracellular] + S-glutathionyl-2-4-dinitrobenzene [extracellular] + tauroursodeoxycholate [cytosol]. MAR06081, encoded by SLCO1A2 and SLCO1B3. PMID 11076394, 11076396, 14579113.
- 20-hydroxy-arachidonate [cytosol] + HCO3- [extracellular] + S-glutathionyl-2-4-dinitrobenzene [extracellular] → 20-hydroxy-arachidonate [extracellular] + HCO3- [cytosol] + S-glutathionyl-2-4-dinitrobenzene [cytosol]. MAR06143, encoded by SLCO1B1. PMID 14579113, 11076396. Closed in the default model.
- HCO3- [cytosol] + taurocholate [extracellular] → HCO3- [extracellular] + taurocholate [cytosol]. MAR01878, encoded by SLCO1A2 or SLCO4A1 or SLCO1B3 or SLCO1B1. Closed in the default model.
- 20-hydroxy-arachidonate [cytosol] + HCO3- [extracellular] + S-glutathionyl-ethacrynic acid [extracellular] → 20-hydroxy-arachidonate [extracellular] + HCO3- [cytosol] + S-glutathionyl-ethacrynic acid [cytosol]. MAR06144, encoded by SLCO1B1. PMID 14579113, 11076396. Closed in the default model.
- HCO3- [cytosol] + noradrenaline [extracellular] + S-glutathionyl-2-4-dinitrobenzene [cytosol] → HCO3- [extracellular] + noradrenaline [cytosol] + S-glutathionyl-2-4-dinitrobenzene [extracellular]. MAR01899, encoded by SLC7A9 or SLCO1A2 or SLCO1B3. PMID 14579113. Closed in the default model.
- HCO3- [extracellular] + PEP [cytosol] ⇌ HCO3- [cytosol] + PEP [extracellular]. Transport of Phosphoenolpyruvate (EC 1.5.1.2), no gene assigned.
- HCO3- [cytosol] + noradrenaline [extracellular] + S-glutathionyl-ethacrynic acid [cytosol] → HCO3- [extracellular] + noradrenaline [cytosol] + S-glutathionyl-ethacrynic acid [extracellular]. MAR01900, encoded by SLC7A9 or SLCO1A2 or SLCO1B3. PMID 14579113. Closed in the default model.
- 3alpha,12alpha-dihydroxy-5beta-cholanate [cytosol] + HCO3- [extracellular] ⇌ HCO3- [cytosol] + 3alpha,12alpha-dihydroxy-5beta-cholanate [extracellular]. Transport of Deoxycholate, Antiport with Bicarbonate, no gene assigned. PMID 9334206.
- glutathionyl-leukotriene C4 [cytosol] + HCO3- [cytosol] + serotonin [extracellular] → glutathionyl-leukotriene C4 [extracellular] + HCO3- [extracellular] + serotonin [cytosol]. MAR01901, encoded by SLC7A9 or SLCO1A2 or SLCO1B3. PMID 14579113. Closed in the default model.
- HCO3- [extracellular] + taurodeoxycholate [cytosol] ⇌ HCO3- [cytosol] + taurodeoxycholate [extracellular]. Transport of Taurodeoxycholate, Antiport with Bicarbonate, no gene assigned. PMID 9334206.
- HCO3- [cytosol] + serotonin [extracellular] + S-glutathionyl-2-4-dinitrobenzene [cytosol] → HCO3- [extracellular] + serotonin [cytosol] + S-glutathionyl-2-4-dinitrobenzene [extracellular]. MAR01902, encoded by SLC7A9 or SLCO1A2 or SLCO1B3. PMID 14579113. Closed in the default model.
- HCO3- [extracellular] + 5beta-cholestane-3alpha,7alpha,12alpha,24s,25-pentol [cytosol] → HCO3- [cytosol] + 5beta-cholestane-3alpha,7alpha,12alpha,24s,25-pentol [extracellular]. Transport of 5Beta-Cholestane-3Alpha, 7Alpha, 12Alpha, 24S, 25-Pentol, Atiport with Bicarbonate, no gene assigned. PMID 9334206. Closed in the default model.
- HCO3- [cytosol] + serotonin [extracellular] + S-glutathionyl-ethacrynic acid [cytosol] → HCO3- [extracellular] + serotonin [cytosol] + S-glutathionyl-ethacrynic acid [extracellular]. MAR01903, encoded by SLC7A9 or SLCO1A2 or SLCO1B3. PMID 14579113. Closed in the default model.
- HCO3- [extracellular] + malonate [cytosol] → HCO3- [cytosol] + malonate [extracellular]. Malonate Transport, Antiport with Bicarbonate, no gene assigned. PMID 3627105. Closed in the default model.
- acetylcholine [extracellular] + glutathionyl-leukotriene C4 [cytosol] + HCO3- [cytosol] → acetylcholine [cytosol] + glutathionyl-leukotriene C4 [extracellular] + HCO3- [extracellular]. MAR01904, encoded by SLC7A9 or SLCO1A2 or SLCO1B3. PMID 14579113. Closed in the default model.
- acetylcholine [cytosol] → acetylcholine [extracellular]. MAR06245, encoded by SLC22A2 or SLC22A3 or SLC22A1. PMID 12883891. Closed in the default model.
- acetylcholine [extracellular] + HCO3- [cytosol] + S-glutathionyl-2-4-dinitrobenzene [cytosol] → acetylcholine [cytosol] + HCO3- [extracellular] + S-glutathionyl-2-4-dinitrobenzene [extracellular]. MAR01905, encoded by SLC7A9 or SLCO1A2 or SLCO1B3. PMID 14579113. Closed in the default model.
- 3 acetylcholine [cytosol] + 2 ATP [cytosol] + 2 H2O [cytosol] → 3 acetylcholine [extracellular] + 2 ADP [cytosol] + 2 H+ [cytosol] + 2 Pi [cytosol]. MAR07681, encoded by SLC18A3. Closed in the default model.
- acetylcholine [extracellular] + HCO3- [cytosol] + S-glutathionyl-ethacrynic acid [cytosol] → acetylcholine [cytosol] + HCO3- [extracellular] + S-glutathionyl-ethacrynic acid [extracellular]. MAR01906, encoded by SLC7A9 or SLCO1A2 or SLCO1B3. PMID 14579113. Closed in the default model.
- acetylcholine [cytosol] → acetylcholine [nucleus]. MAR08363, no gene assigned. Closed in the default model.
- acetylcholine [cytosol] + ATP [cytosol] + H2O [cytosol] → acetylcholine [extracellular] + ADP [cytosol] + H+ [cytosol] + Pi [cytosol]. Acetylcholine Secretion via Secretory Vesicle (ATP Driven), encoded by SLC18A3. PMID 12827358, 15383652. Closed in the default model.
- acetylcholine [extracellular] + GSH [cytosol] + HCO3- [cytosol] → acetylcholine [cytosol] + GSH [extracellular] + HCO3- [extracellular]. MAR06216, encoded by SLCO1A2 and SLCO1B3. PMID 14579113. Closed in the default model.
- HCO3- [cytosol] + sulfochenodeoxycholate [extracellular] ⇌ HCO3- [extracellular] + sulfochenodeoxycholate [cytosol]. Chenodeoxycholic acid 3-sulfate transport via bicarbonate countertransport, encoded by SLCO1B3 or SLCO1B1. PMID 19131563.
- HCO3- [cytosol] + ursodeoxycholate [extracellular] ⇌ HCO3- [extracellular] + ursodeoxycholate [cytosol]. Ursodeoxycholic acid transport via bicarbonate countertransport, encoded by SLCO1B3 or SLCO1B1 or SLC51A or SLC51B. PMID 25210150, 26579438.
- ATP [cytosol] + H2O [cytosol] + ursodeoxycholate [cytosol] → ADP [cytosol] + H+ [cytosol] + Pi [cytosol] + ursodeoxycholate [extracellular]. Transport of Bile Acid, Ursodeoxycholate, Active Transport, encoded by ABCC2 or ABCB11 or ABCC3 or ABCC4. PMID 19498215. Closed in the default model.
- GSH [cytosol] + HCO3- [cytosol] + ursodeoxycholate [extracellular] → GSH [extracellular] + HCO3- [extracellular] + ursodeoxycholate [cytosol]. MAR06063, encoded by SLCO1A2 and SLCO1B3. PMID 11076394, 11076396, 14579113. Closed in the default model.
- glutathionyl-leukotriene C4 [cytosol] + HCO3- [cytosol] + ursodeoxycholate [extracellular] → glutathionyl-leukotriene C4 [extracellular] + HCO3- [extracellular] + ursodeoxycholate [cytosol]. MAR06077, encoded by SLCO1A2 and SLCO1B3. PMID 11076394, 11076396, 14579113. Closed in the default model.
- HCO3- [cytosol] + S-glutathionyl-2-4-dinitrobenzene [cytosol] + ursodeoxycholate [extracellular] → HCO3- [extracellular] + S-glutathionyl-2-4-dinitrobenzene [extracellular] + ursodeoxycholate [cytosol]. MAR06078, encoded by SLCO1A2 and SLCO1B3. PMID 11076394, 11076396, 14579113. Closed in the default model.
- HCO3- [cytosol] + S-glutathionyl-ethacrynic acid [cytosol] + ursodeoxycholate [extracellular] → HCO3- [extracellular] + S-glutathionyl-ethacrynic acid [extracellular] + ursodeoxycholate [cytosol]. MAR06079, encoded by SLCO1A2 and SLCO1B3. PMID 11076394, 11076396, 14579113. Closed in the default model.
- 2 Na+ [extracellular] + ursodeoxycholate [extracellular] → 2 Na+ [cytosol] + ursodeoxycholate [cytosol]. Ursodeoxycholic acid transport via sodium cotransport, encoded by SLC10A1 or SLC10A2. PMID 25210150, 26579438. Closed in the default model.
- ATP [cytosol] + H2O [cytosol] + sulfochenodeoxycholate [cytosol] → ADP [cytosol] + H+ [cytosol] + Pi [cytosol] + sulfochenodeoxycholate [extracellular]. Transport of Bile Acid, Sulfochenodeoxycholate, Active Transport, encoded by ABCC2 or ABCC3 or ABCG2 or ABCC4. PMID 19498215. Closed in the default model.
- 2 Na+ [extracellular] + sulfochenodeoxycholate [extracellular] → 2 Na+ [cytosol] + sulfochenodeoxycholate [cytosol]. MAR05439, encoded by SLC10A1 or SLC10A2. PMID 11076396, 11819755, 17404808, 6384004. Closed in the default model.
- glutathionyl-leukotriene C4 [cytosol] + HCO3- [cytosol] + sulfochenodeoxycholate [extracellular] → glutathionyl-leukotriene C4 [extracellular] + HCO3- [extracellular] + sulfochenodeoxycholate [cytosol]. MAR06092, encoded by SLCO1A2 and SLCO1B3. PMID 11076394, 11076396, 14579113. Closed in the default model.
- HCO3- [cytosol] + S-glutathionyl-2-4-dinitrobenzene [cytosol] + sulfochenodeoxycholate [extracellular] → HCO3- [extracellular] + S-glutathionyl-2-4-dinitrobenzene [extracellular] + sulfochenodeoxycholate [cytosol]. MAR06093, encoded by SLCO1A2 and SLCO1B3. PMID 11076394, 11076396, 14579113. Closed in the default model.
- HCO3- [cytosol] + S-glutathionyl-ethacrynic acid [cytosol] + sulfochenodeoxycholate [extracellular] → HCO3- [extracellular] + S-glutathionyl-ethacrynic acid [extracellular] + sulfochenodeoxycholate [cytosol]. MAR06094, encoded by SLCO1A2 and SLCO1B3. PMID 11076394, 11076396, 14579113. Closed in the default model.
- dopamine [extracellular] + glutathionyl-leukotriene C4 [cytosol] + HCO3- [cytosol] → dopamine [cytosol] + glutathionyl-leukotriene C4 [extracellular] + HCO3- [extracellular]. MAR01907, encoded by SLC7A9 or SLCO1A2 or SLCO1B3. PMID 14579113. Closed in the default model.
- dopamine [cytosol] → dopamine [extracellular]. MAR06732, encoded by SLC22A2 or SLC22A3 or SLC29A4 or SLC22A1. PMID 12883891. Closed in the default model.